One subsystem of Path2Models BMID000000140287, a genome-scale metabolic model of Saccharomonospora viridis (strain ATCC 15386 / DSM 43017 / JCM 3036 / NBRC 12207 / P101): 12 reactions and 16 genes.
The model assigns no subsystems; reactions are grouped by the KEGG pathway of their KEGG reaction, so a group may be only a fragment of its pathway. Arrows are two-way because the pipeline did not curate directions.

- 2-iminoacetate <-> glycine in the intracellular. glycine oxidase (EC 1.4.3.19), encoded by Svir_34650.
- L-cysteine zwitterion + [Enzyme]-cysteine <-> L-alanine zwitterion + [Enzyme]-S-sulfanylcysteine in the intracellular. L-cysteine:[ThiI] sulfurtransferase (EC 2.8.1.7), encoded by Svir_08620 or Svir_16160 or Svir_21090.
- [Enzyme]-S-sulfanylcysteine + C15813 <-> C15814 in the intracellular. R07461, encoded by Svir_26980.
- 2-Methyl-4-amino-5-hydroxymethylpyrimidine diphosphate + ADP <-> ATP + 4-amino-2-methyl-5-phosphonatomethylpyrimidine(2-) in the intracellular. ATP:4-amino-2-methyl-5-phosphomethylpyrimidine phosphotransferase (EC 2.7.4.7), encoded by Svir_34580 or Svir_34590 or MetaCyc_GHAV_3444_MONOMER or MetaCyc_GHAV_3445_MONOMER.
- H(+) + ADP + 4-amino-2-methyl-5-phosphonatomethylpyrimidine(2-) <-> ATP + 4-amino-5-hydroxymethyl-2-methylpyrimidine in the intracellular. ATP:4-amino-5-hydroxymethyl-2-methylpyrimidine 5-phosphotransferase (EC 2.7.1.49), encoded by Svir_34580 or Svir_34590 or MetaCyc_GHAV_3445_MONOMER.
- 4-amino-5-hydroxymethyl-2-methylpyrimidine <-> 5-amino-1-(5-phosphonato-D-ribosyl)imidazol-3-ium in the intracellular. R03472, encoded by Svir_34570.
- H(+) + 2-Methyl-4-amino-5-hydroxymethylpyrimidine diphosphate + 4-methyl-5-(2-phosphonatooxyethyl)thiazole(2-) <-> diphosphate(3-) + thiamine(1+) monophosphate(2-) in the intracellular. 2-methyl-4-amino-5-hydroxymethylpyrimidine-diphosphate:4-methyl-5-(2-phosphoethyl)-thiazole 2-methyl-4-aminopyridine-5-methenyltransferase (EC 2.5.1.3), encoded by Svir_34670 or MetaCyc_GHAV_3452_MONOMER.
- ATP + thiamine(1+) monophosphate(2-) <-> ADP + Thiamine diphosphate in the intracellular. ATP:thiamin-phosphate phosphotransferase (EC 2.7.4.16), encoded by Svir_09190 or MetaCyc_GHAV_918_MONOMER.
- H2O + Thiamine diphosphate <-> H(+) + thiamine(1+) monophosphate(2-) + phosphate in the intracellular. Thiamin diphosphate phosphohydrolase (EC 3.6.1.15), encoded by Svir_09190.
- H(+) + pyruvate + D-glyceraldehyde 3-phosphate <-> CO(2) + 1-deoxy-D-xylulose 5-phosphate(2-) in the intracellular. 1-Deoxy-D-xylulose-5-phosphate pyruvate-lyase (carboxylating) (EC 2.2.1.7), encoded by Svir_24150 or MetaCyc_GHAV_2402_MONOMER.
- 2-(2-carboxy-4-methylthiazol-5-yl)ethyl phosphate <-> (R,Z)- 2-(2-carboxy-4-methylthiazol-5(2H)-ylidene)ethyl phosphate in the intracellular. 2-(2-carboxy-4-methylthiazol-5-yl)ethyl phosphate isomerase (EC 5.3.99.10), no gene assigned.
- H(+) + ADP + 4-methyl-5-(2-phosphonatooxyethyl)thiazole(2-) <-> ATP + 5-(2-hydroxyethyl)-4-methylthiazole in the intracellular. ATP:4-methyl-5-(2-hydroxyethyl)-thiazole 2-phosphotransferase (EC 2.7.1.50), encoded by MetaCyc_GHAV_3452_MONOMER.

Genes: Svir_09190, MetaCyc_GHAV_918_MONOMER, Svir_34650, Svir_26980, Svir_08620, Svir_16160, Svir_21090, Svir_34570, Svir_34580, Svir_34590, MetaCyc_GHAV_3444_MONOMER, MetaCyc_GHAV_3445_MONOMER, Svir_34670, MetaCyc_GHAV_3452_MONOMER, Svir_24150, MetaCyc_GHAV_2402_MONOMER

Subsystem: Thiamine metabolism